# Cardiolipin Biosynthesis CL(18:1(9Z)/18:2(9Z,12Z)/18:2(9Z,12Z)/16:1(9Z)) (SMP0094573, PW095594)

Organism: Rattus norvegicus
Category: Metabolic

## Summary
Cardiolipin (CL) is an important component of the inner mitochondrial membrane where it constitutes about 20% of the total lipid composition. It is essential for the optimal function of numerous enzymes that are involved in mitochondrial energy metabolism (Wikipedia). Cardiolipin biosynthesis occurs mainly in the mitochondria, but there also exists an alternative synthesis route for CDP-diacylglycerol that takes place in the endoplasmic reticulum. This second route may supplement this pathway. All membrane-localized enzymes are coloured dark green in the image. First, dihydroxyacetone phosphate (or glycerone phosphate) from glycolysis is used by the cytosolic enzyme glycerol-3-phosphate dehydrogenase [NAD(+)] to synthesize sn-glycerol 3-phosphate. Second, the mitochondrial outer membrane enzyme glycerol-3-phosphate acyltransferase esterifies an acyl-group to the sn-1 position of sn-glycerol 3-phosphate to form 1-acyl-sn-glycerol 3-phosphate (lysophosphatidic acid or LPA). Third, the enzyme 1-acyl-sn-glycerol-3-phosphate acyltransferase converts LPA into phosphatidic acid (PA or 1,2-diacyl-sn-glycerol 3-phosphate) by esterifying an acyl-group to the sn-2 position of the glycerol backbone. PA is then transferred to the inner mitochondrial membrane to continue cardiolipin synthesis. Fourth, magnesium-dependent phosphatidate cytidylyltransferase catalyzes the conversion of PA into CDP-diacylglycerol. Fifth, CDP-diacylglycerol--glycerol-3-phosphate 3-phosphatidyltransferase synthesizes phosphatidylglycerophosphate (PGP). Sixth, phosphatidylglycerophosphatase and protein-tyrosine phosphatase dephosphorylates PGP to form phosphatidylglycerol (PG). Last, cardiolipin synthase catalyzes the synthesis of cardiolipin by transferring a phosphatidyl group from a second CDP-diacylglycerol to PG. It requires a divalent metal cation cofactor.

## Proteins
Phosphatidate cytidylyltransferase (Cds2, G3V8W2); Phosphatidylglycerophosphatase and protein-tyrosine phosphatase 1 (Ptpmt1, G3V7B6); CDP-diacylglycerol--glycerol-3-phosphate 3-phosphatidyltransferase (Pgs1, D4A5W8); Cardiolipin synthase (CMP-forming) (Crls1, Q5U2V5); Glycerol-3-phosphate dehydrogenase [NAD(+)] (Gpd1l, D3ZAP9); Glycerol-3-phosphate acyltransferase 2, mitochondrial (Gpat2, D3ZI76); 1-acylglycerol-3-phosphate O-acyltransferase 1

## Metabolites
CDP-DG(18:1(9Z)/18:2(9Z,12Z)); CDP-DG(18:2(9Z,12Z)/16:1(9Z)); CL(18:1(9Z)/18:2(9Z,12Z)/18:2(9Z,12Z)/16:1(9Z)); Coenzyme A; Cytidine monophosphate; Cytidine triphosphate; Dihydroxyacetone phosphate; Glycerol 3-phosphate; Hydrogen Ion; LPA(18:1(9Z)/0:0); Linoleoyl-CoA; NAD; NADH; Oleoyl-CoA; PA(18:1(9Z)/18:2(9Z,12Z)); PG(18:1(9Z)/18:2(9Z,12Z)); PGP(18:1(9Z)/18:2(9Z,12Z)); Phosphate; Pyrophosphate; Water

## Steps
1. NADH + Dihydroxyacetone phosphate + Hydrogen Ion => NAD + Glycerol 3-phosphate; catalyst: Glycerol-3-phosphate dehydrogenase [NAD(+)], cytoplasmic (Gpd1l)
2. Oleoyl-CoA + Glycerol 3-phosphate => Coenzyme A + LPA(18:1(9Z)/0:0); catalyst: Glycerol-3-phosphate acyltransferase 2, mitochondrial (Gpat2)
3. Linoleoyl-CoA + LPA(18:1(9Z)/0:0) => Coenzyme A + PA(18:1(9Z)/18:2(9Z,12Z)); catalyst: 1-acylglycerol-3-phosphate O-acyltransferase 1
4. Transport: PA(18:1(9Z)/18:2(9Z,12Z)) [Mitochondrial Outer Membrane] => PA(18:1(9Z)/18:2(9Z,12Z)) [Mitochondrial Inner Membrane]
5. Cytidine triphosphate + PA(18:1(9Z)/18:2(9Z,12Z)) => CDP-DG(18:1(9Z)/18:2(9Z,12Z)) + Pyrophosphate; catalyst: Phosphatidate cytidylyltransferase (Cds2); EC 2.7.7.41
6. CDP-DG(18:1(9Z)/18:2(9Z,12Z)) + Glycerol 3-phosphate => Cytidine monophosphate + PGP(18:1(9Z)/18:2(9Z,12Z)); catalyst: CDP-diacylglycerol--glycerol-3-phosphate 3-phosphatidyltransferase (Pgs1); EC 2.7.8.5
7. Water + PGP(18:1(9Z)/18:2(9Z,12Z)) => PG(18:1(9Z)/18:2(9Z,12Z)) + Phosphate; catalyst: Phosphatidylglycerophosphatase and protein-tyrosine phosphatase 1 (Ptpmt1)
8. PG(18:1(9Z)/18:2(9Z,12Z)) + CDP-DG(18:2(9Z,12Z)/16:1(9Z)) => Cytidine monophosphate + CL(18:1(9Z)/18:2(9Z,12Z)/18:2(9Z,12Z)/16:1(9Z)); catalyst: Cardiolipin synthase (CMP-forming) (Crls1)

## Linked pathways
Glycolysis via Dihydroxyacetone phosphate